One subsystem of Gordonibacter_pamelaeae_7_10_1_bT_DSM_19378 (opencobra/cobratoolbox), a genome-scale metabolic model of Gordonibacter pamelaeae: 10 reactions and 12 genes.

- D-Erythrose 4-phosphate + H2O + Phosphoenolpyruvate -> 2-Dehydro-3-deoxy-D-arabino-heptonate 7-phosphate + phosphate in the cytosol. 3-deoxy-D-arabino-heptulosonate 7-phosphate synthetase (EC 2.5.1.54), encoded by 657308.3.peg.2805.
- 2-Dehydro-3-deoxy-D-arabino-heptonate 7-phosphate -> 3-Dehydroquinate + phosphate in the cytosol. 3-dehydroquinate synthase (EC 4.2.3.4), encoded by 657308.3.peg.1294.
- 3-Dehydroquinate -> 3-Dehydroshikimate + H2O in the cytosol. 3-dehydroquinate dehydratase, irreversible (EC 4.2.1.10), encoded by 657308.3.peg.1295.
- 3-Dehydroshikimate + H+ + NADPH <-> NADP+ + Shikimate in the cytosol. shikimate dehydrogenase (EC 1.1.1.25, 1.1.1.282), encoded by 657308.3.peg.1290.
- ATP + Shikimate -> ADP + H+ + Shikimate 5-phosphate in the cytosol. shikimate kinase (EC 2.7.1.71), encoded by 657308.3.peg.1293 or 657308.3.peg.970.
- Phosphoenolpyruvate + Shikimate 5-phosphate <-> 5-O-(1-Carboxyvinyl)-3-phosphoshikimate + phosphate in the cytosol. 3-phosphoshikimate 1-carboxyvinyltransferase (EC 2.5.1.19), encoded by 657308.3.peg.1750.
- 5-O-(1-Carboxyvinyl)-3-phosphoshikimate -> chorismate + phosphate in the cytosol. chorismate synthase (EC 4.2.3.5), encoded by 657308.3.peg.1291 and 657308.3.peg.1292.
- L-Arogenate + Oxaloacetate <-> L-aspartate(1-) + Prephenate in the cytosol. L-arogenate:2-oxoglutarate aminotransferase, encoded by 657308.3.peg.2067.
- H+ + Prephenate -> CO2 + H2O + keto-phenylpyruvate in the cytosol. prephenate dehydratase (EC 4.2.1.51, 4.2.1.91), encoded by 657308.3.peg.1843.
- 2-Oxoglutarate + L-phenylalanine <-> L-glutamate(1-) + keto-phenylpyruvate in the cytosol. Phenylalanine Transaminase (EC 2.6.1.1, 2.6.1.5, 2.6.1.57), encoded by 657308.3.peg.2640.

Subsystem: Phenylalanine metabolism